A KEGG organism pathway
Organism: Candidatus Sulfurimonas baltica (Prokaryotes > Bacteria > Campylobacterota > Sulfurimonas)
Projected from a reference pathway through KEGG orthologs, so not all of it need apply to this organism.

[Reaction sequence 1]
(1) Pyruvate => (S)-2-Acetolactate. (S)-2-Acetolactate + CO2 <=> 2 Pyruvate (R00226, EC 2.2.1.6). Catalysed by acetolactate synthase I/II/III large subunit: HUE88_06155; acetolactate synthase I/III small subunit: ilvN (HUE88_06160).
(2) (S)-2-Acetolactate <=> 3-Hydroxy-3-methyl-2-oxobutanoic acid (R05071, EC 1.1.1.86). Catalysed by ketol-acid reductoisomerase: ilvC (HUE88_10085).
(3) 3-Hydroxy-3-methyl-2-oxobutanoic acid => (R)-2,3-Dihydroxy-3-methylbutanoate. (R)-2,3-Dihydroxy-3-methylbutanoate + NADP+ <=> 3-Hydroxy-3-methyl-2-oxobutanoic acid + NADPH + H+ (R04440, EC 1.1.1.86). Catalysed by ketol-acid reductoisomerase: ilvC.
  Alternative to steps 2-3: (S)-2-Acetolactate => (R)-2,3-Dihydroxy-3-methylbutanoate. (R)-2,3-Dihydroxy-3-methylbutanoate + NADP+ <=> (S)-2-Acetolactate + NADPH + H+ (R04439, EC 1.1.1.86). Catalysed by ketol-acid reductoisomerase: ilvC.
(4) (R)-2,3-Dihydroxy-3-methylbutanoate => 3-Methyl-2-oxobutanoic acid. (R)-2,3-Dihydroxy-3-methylbutanoate <=> 3-Methyl-2-oxobutanoic acid + H2O (R04441, EC 4.2.1.9). Catalysed by dihydroxy-acid dehydratase: ilvD (HUE88_12835).
(5) 3-Methyl-2-oxobutanoic acid <=> L-Valine. L-Valine + 2-Oxoglutarate <=> 3-Methyl-2-oxobutanoic acid + L-Glutamate (R01214, EC 2.6.1.42). Catalysed by branched-chain amino acid aminotransferase: HUE88_12175.
(6) New starting compound: 2-Oxobutanoate => (S)-2-Aceto-2-hydroxybutanoate. Pyruvate + 2-Oxobutanoate <=> (S)-2-Aceto-2-hydroxybutanoate + CO2 (R08648, EC 2.2.1.6). Catalysed by acetolactate synthase I/II/III large subunit: HUE88_06155; acetolactate synthase I/III small subunit: ilvN.
(7) (S)-2-Aceto-2-hydroxybutanoate <=> (R)-3-Hydroxy-3-methyl-2-oxopentanoate (R05069, EC 1.1.1.86). Catalysed by ketol-acid reductoisomerase: ilvC.
(8) (R)-3-Hydroxy-3-methyl-2-oxopentanoate => (R)-2,3-Dihydroxy-3-methylpentanoate. (R)-2,3-Dihydroxy-3-methylpentanoate + NADP+ <=> (R)-3-Hydroxy-3-methyl-2-oxopentanoate + NADPH + H+ (R05068, EC 1.1.1.86). Catalysed by ketol-acid reductoisomerase: ilvC.
(9) (R)-2,3-Dihydroxy-3-methylpentanoate => (S)-3-Methyl-2-oxopentanoic acid. (R)-2,3-Dihydroxy-3-methylpentanoate <=> (S)-3-Methyl-2-oxopentanoic acid + H2O (R05070, EC 4.2.1.9). Catalysed by dihydroxy-acid dehydratase: ilvD.
(10) (S)-3-Methyl-2-oxopentanoic acid <=> L-Isoleucine. L-Isoleucine + 2-Oxoglutarate <=> (S)-3-Methyl-2-oxopentanoic acid + L-Glutamate (R02199, EC 2.6.1.42). Catalysed by branched-chain amino acid aminotransferase: HUE88_12175.

[Reaction sequence 2]
(1) L-Aspartate => 4-Phospho-L-aspartate. ATP + L-Aspartate <=> ADP + 4-Phospho-L-aspartate (R00480, EC 2.7.2.4). Catalysed by aspartate kinase: HUE88_10140.
(2) 4-Phospho-L-aspartate => L-Aspartate 4-semialdehyde. L-Aspartate 4-semialdehyde + Orthophosphate + NADP+ <=> 4-Phospho-L-aspartate + NADPH + H+ (R02291, EC 1.2.1.11). Catalysed by aspartate-semialdehyde dehydrogenase: HUE88_09325.
(3) L-Aspartate 4-semialdehyde => (2S,4S)-4-Hydroxy-2,3,4,5-tetrahydrodipicolinate. L-Aspartate 4-semialdehyde + Pyruvate <=> (2S,4S)-4-Hydroxy-2,3,4,5-tetrahydrodipicolinate + H2O (R10147, EC 4.3.3.7). Catalysed by 4-hydroxy-tetrahydrodipicolinate synthase: HUE88_04555.
(4) (2S,4S)-4-Hydroxy-2,3,4,5-tetrahydrodipicolinate => 2,3,4,5-Tetrahydrodipicolinate. 2,3,4,5-Tetrahydrodipicolinate + NAD+ + H2O <=> (2S,4S)-4-Hydroxy-2,3,4,5-tetrahydrodipicolinate + NADH + H+ (R04198, EC 1.17.1.8). Catalysed by 4-hydroxy-tetrahydrodipicolinate reductase: HUE88_12140. Alternatively: 2,3,4,5-Tetrahydrodipicolinate + NADP+ + H2O <=> (2S,4S)-4-Hydroxy-2,3,4,5-tetrahydrodipicolinate + NADPH + H+ (R04199, EC 1.17.1.8). Catalysed by 4-hydroxy-tetrahydrodipicolinate reductase: HUE88_12140.
(5) 2,3,4,5-Tetrahydrodipicolinate => N-Succinyl-2-L-amino-6-oxoheptanedioate. Succinyl-CoA + 2,3,4,5-Tetrahydrodipicolinate + H2O <=> CoA + N-Succinyl-2-L-amino-6-oxoheptanedioate (R04365, EC 2.3.1.117). Catalysed by 2,3,4,5-tetrahydropyridine-2,6-dicarboxylate N-succinyltransferase: HUE88_06630.
(6) N-Succinyl-2-L-amino-6-oxoheptanedioate => N-Succinyl-LL-2,6-diaminoheptanedioate. N-Succinyl-LL-2,6-diaminoheptanedioate + 2-Oxoglutarate <=> N-Succinyl-2-L-amino-6-oxoheptanedioate + L-Glutamate (R04475, EC 2.6.1.17). Catalysed by acetylornithine/N-succinyldiaminopimelate aminotransferase: HUE88_04430.
(7) N-Succinyl-LL-2,6-diaminoheptanedioate => LL-2,6-Diaminoheptanedioate. N-Succinyl-LL-2,6-diaminoheptanedioate + H2O <=> Succinate + LL-2,6-Diaminoheptanedioate (R02734, EC 3.5.1.18). Catalysed by succinyl-diaminopimelate desuccinylase: dapE (HUE88_03480).
(8) LL-2,6-Diaminoheptanedioate <=> meso-2,6-Diaminoheptanedioate (R02735, EC 5.1.1.7). Catalysed by diaminopimelate epimerase: HUE88_13415.
(9) meso-2,6-Diaminoheptanedioate => L-Lysine. meso-2,6-Diaminoheptanedioate <=> L-Lysine + CO2 (R00451, EC 4.1.1.20). Catalysed by diaminopimelate decarboxylase: lysA (HUE88_10635).

[Reaction sequence 3]
(1) 5-Phospho-alpha-D-ribose 1-diphosphate => 1-(5-Phospho-D-ribosyl)-ATP. 1-(5-Phospho-D-ribosyl)-ATP + Diphosphate <=> ATP + 5-Phospho-alpha-D-ribose 1-diphosphate (R01071, EC 2.4.2.17). Catalysed by ATP phosphoribosyltransferase: HUE88_07890.
(2) 1-(5-Phospho-D-ribosyl)-ATP => Phosphoribosyl-AMP. 1-(5-Phospho-D-ribosyl)-ATP + H2O <=> Phosphoribosyl-AMP + Diphosphate (R04035, EC 3.6.1.31). Catalysed by phosphoribosyl-AMP cyclohydrolase / phosphoribosyl-ATP pyrophosphohydrolase: HUE88_12165.
(3) Phosphoribosyl-AMP => 5-(5-Phospho-D-ribosylaminoformimino)-1-(5-phosphoribosyl)-imidazole-4-carboxamide. Phosphoribosyl-AMP + H2O <=> 5-(5-Phospho-D-ribosylaminoformimino)-1-(5-phosphoribosyl)-imidazole-4-carboxamide (R04037, EC 3.5.4.19). Catalysed by phosphoribosyl-AMP cyclohydrolase / phosphoribosyl-ATP pyrophosphohydrolase: HUE88_12165.
(4) 5-(5-Phospho-D-ribosylaminoformimino)-1-(5-phosphoribosyl)-imidazole-4-carboxamide <=> N-(5'-Phospho-D-1'-ribulosylformimino)-5-amino-1-(5''-phospho-D-ribosyl)-4-imidazolecarboxamide (R04640, EC 5.3.1.16). Catalysed by phosphoribosylformimino-5-aminoimidazole carboxamide ribotide isomerase: hisA (HUE88_10285).
(5) N-(5'-Phospho-D-1'-ribulosylformimino)-5-amino-1-(5''-phospho-D-ribosyl)-4-imidazolecarboxamide => D-erythro-1-(Imidazol-4-yl)glycerol 3-phosphate. N-(5'-Phospho-D-1'-ribulosylformimino)-5-amino-1-(5''-phospho-D-ribosyl)-4-imidazolecarboxamide + L-Glutamine <=> D-erythro-1-(Imidazol-4-yl)glycerol 3-phosphate + 1-(5'-Phosphoribosyl)-5-amino-4-imidazolecarboxamide + L-Glutamate (R04558, EC 4.3.2.10). Catalysed by imidazole glycerol-phosphate synthase subunit HisF: hisF (HUE88_03060), hisF (HUE88_13660); imidazole glycerol-phosphate synthase subunit HisH: hisH (HUE88_03055), hisH (HUE88_10290).
(6) D-erythro-1-(Imidazol-4-yl)glycerol 3-phosphate => 3-(Imidazol-4-yl)-2-oxopropyl phosphate. D-erythro-1-(Imidazol-4-yl)glycerol 3-phosphate <=> 3-(Imidazol-4-yl)-2-oxopropyl phosphate + H2O (R03457, EC 4.2.1.19). Catalysed by imidazoleglycerol-phosphate dehydratase: hisB (HUE88_06475).
(7) 3-(Imidazol-4-yl)-2-oxopropyl phosphate => L-Histidinol phosphate. L-Histidinol phosphate + 2-Oxoglutarate <=> 3-(Imidazol-4-yl)-2-oxopropyl phosphate + L-Glutamate (R03243, EC 2.6.1.9). Catalysed by histidinol-phosphate aminotransferase: HUE88_10620.
(8) L-Histidinol phosphate => L-Histidinol. L-Histidinol phosphate + H2O <=> L-Histidinol + Orthophosphate (R03013, EC 3.1.3.15). Catalysed by histidinol-phosphatase (PHP family): HUE88_12120.
(9) L-Histidinol => L-Histidinal. L-Histidinol + NAD+ <=> L-Histidinal + NADH + H+ (R03012, EC 1.1.1.23). Catalysed by histidinol dehydrogenase: hisD (HUE88_10500).
(10) L-Histidinal => L-Histidine. L-Histidinal + H2O + NAD+ <=> L-Histidine + NADH + H+ (R01163, EC 1.1.1.23). Catalysed by histidinol dehydrogenase: hisD.

[Reaction sequence 4]
(1) Phosphoenolpyruvate + D-Erythrose 4-phosphate => 2-Dehydro-3-deoxy-D-arabino-heptonate 7-phosphate. Phosphoenolpyruvate + D-Erythrose 4-phosphate + H2O <=> 2-Dehydro-3-deoxy-D-arabino-heptonate 7-phosphate + Orthophosphate (R01826, EC 2.5.1.54). Catalysed by 3-deoxy-7-phosphoheptulonate synthase: HUE88_04185.
(2) 2-Dehydro-3-deoxy-D-arabino-heptonate 7-phosphate => 3-Dehydroquinate. 2-Dehydro-3-deoxy-D-arabino-heptonate 7-phosphate <=> 3-Dehydroquinate + Orthophosphate (R03083, EC 4.2.3.4). Catalysed by 3-dehydroquinate synthase: HUE88_06700.
(3) 3-Dehydroquinate => 3-Dehydroshikimate. 3-Dehydroquinate <=> 3-Dehydroshikimate + H2O (R03084, EC 4.2.1.10). Catalysed by 3-dehydroquinate dehydratase II: aroQ (HUE88_08995).
(4) 3-Dehydroshikimate => Shikimate. Shikimate + NADP+ <=> 3-Dehydroshikimate + NADPH + H+ (R02413, EC 1.1.1.25). Catalysed by shikimate dehydrogenase: HUE88_04140.
(5) Shikimate => Shikimate 3-phosphate. ATP + Shikimate <=> ADP + Shikimate 3-phosphate (R02412, EC 2.7.1.71). Catalysed by shikimate kinase: HUE88_10510.
(6) Shikimate 3-phosphate => 5-O-(1-Carboxyvinyl)-3-phosphoshikimate. Phosphoenolpyruvate + Shikimate 3-phosphate <=> Orthophosphate + 5-O-(1-Carboxyvinyl)-3-phosphoshikimate (R03460, EC 2.5.1.19). Catalysed by 3-phosphoshikimate 1-carboxyvinyltransferase: aroA (HUE88_07960).
(7) 5-O-(1-Carboxyvinyl)-3-phosphoshikimate => Chorismate. 5-O-(1-Carboxyvinyl)-3-phosphoshikimate <=> Chorismate + Orthophosphate (R01714, EC 4.2.3.5). Catalysed by chorismate synthase: aroC (HUE88_13310).

[Reaction sequence 5]
(1) Chorismate => Anthranilate. Chorismate + Ammonia <=> Anthranilate + Pyruvate + H2O (R00985, EC 4.1.3.27). Catalysed by anthranilate synthase component I: HUE88_04145; anthranilate synthase component II: HUE88_10005. Alternatively: Chorismate + L-Glutamine <=> Anthranilate + Pyruvate + L-Glutamate (R00986, EC 4.1.3.27). Catalysed by anthranilate synthase component I: HUE88_04145; anthranilate synthase component II: HUE88_10005.
(2) Anthranilate => N-(5-Phospho-D-ribosyl)anthranilate. N-(5-Phospho-D-ribosyl)anthranilate + Diphosphate <=> Anthranilate + 5-Phospho-alpha-D-ribose 1-diphosphate (R01073, EC 2.4.2.18). Catalysed by anthranilate phosphoribosyltransferase: trpD (HUE88_05455).
(3) N-(5-Phospho-D-ribosyl)anthranilate <=> 1-(2-Carboxyphenylamino)-1-deoxy-D-ribulose 5-phosphate (R03509, EC 5.3.1.24). Catalysed by phosphoribosylanthranilate isomerase: HUE88_02220.
(4) 1-(2-Carboxyphenylamino)-1-deoxy-D-ribulose 5-phosphate => Indoleglycerol phosphate. 1-(2-Carboxyphenylamino)-1-deoxy-D-ribulose 5-phosphate <=> Indoleglycerol phosphate + CO2 + H2O (R03508, EC 4.1.1.48). Catalysed by indole-3-glycerol phosphate synthase: trpC (HUE88_08735).
(5) Indoleglycerol phosphate => L-Tryptophan. L-Serine + Indoleglycerol phosphate <=> L-Tryptophan + D-Glyceraldehyde 3-phosphate + H2O (R02722, EC 4.2.1.20). Catalysed by tryptophan synthase alpha chain: trpA (HUE88_10325); tryptophan synthase beta chain: trpB (HUE88_05240), trpB (HUE88_11690).

[Reaction sequence 6]
(1) Glycerone phosphate <=> D-Glyceraldehyde 3-phosphate. D-Glyceraldehyde 3-phosphate <=> Glycerone phosphate (R01015, EC 5.3.1.1). Catalysed by triosephosphate isomerase (TIM): HUE88_01725.
(2) D-Glyceraldehyde 3-phosphate <=> 3-Phospho-D-glyceroyl phosphate. D-Glyceraldehyde 3-phosphate + Orthophosphate + NAD+ <=> 3-Phospho-D-glyceroyl phosphate + NADH + H+ (R01061, EC 1.2.1.12). Catalysed by glyceraldehyde 3-phosphate dehydrogenase (phosphorylating): gap (HUE88_01715), gap (HUE88_11985).
(3) 3-Phospho-D-glyceroyl phosphate <=> 3-Phospho-D-glycerate. ATP + 3-Phospho-D-glycerate <=> ADP + 3-Phospho-D-glyceroyl phosphate (R01512, EC 2.7.2.3). Catalysed by phosphoglycerate kinase: HUE88_01720.
(4) 3-Phospho-D-glycerate <=> 2-Phospho-D-glycerate. 2-Phospho-D-glycerate <=> 3-Phospho-D-glycerate (R01518, EC 5.4.2.12). Catalysed by 2,3-bisphosphoglycerate-independent phosphoglycerate mutase: HUE88_02190.
(5) 2-Phospho-D-glycerate <=> Phosphoenolpyruvate. 2-Phospho-D-glycerate <=> Phosphoenolpyruvate + H2O (R00658, EC 4.2.1.11). Catalysed by enolase 1/2/3: eno (HUE88_13230).
(6) Phosphoenolpyruvate => Pyruvate. ATP + Pyruvate <=> ADP + Phosphoenolpyruvate (R00200, EC 2.7.1.40). Catalysed by pyruvate kinase: pyk (HUE88_11670).

[Reaction sequence 7]
(1) L-Aspartate => 4-Phospho-L-aspartate. Reaction R00480 (HUE88_10140), as in step 1 of reaction sequence 2.
(2) 4-Phospho-L-aspartate => L-Aspartate 4-semialdehyde. Reaction R02291 (HUE88_09325), as in step 2 of reaction sequence 2.
(3) L-Aspartate 4-semialdehyde => L-Homoserine. L-Homoserine + NAD+ <=> L-Aspartate 4-semialdehyde + NADH + H+ (R01773, EC 1.1.1.3). Catalysed by homoserine dehydrogenase: HUE88_12415. Alternatively: L-Homoserine + NADP+ <=> L-Aspartate 4-semialdehyde + NADPH + H+ (R01775, EC 1.1.1.3). Catalysed by homoserine dehydrogenase: HUE88_12415.
(4) L-Homoserine => O-Phospho-L-homoserine. ATP + L-Homoserine <=> ADP + O-Phospho-L-homoserine (R01771, EC 2.7.1.39). Catalysed by homoserine kinase: HUE88_09050.
(5) O-Phospho-L-homoserine => L-Threonine. O-Phospho-L-homoserine + H2O <=> L-Threonine + Orthophosphate (R01466, EC 4.2.3.1). Catalysed by threonine synthase: HUE88_08360.

[Reaction sequence 8]
(1) L-Glutamate => N-Acetyl-L-glutamate. Acetyl-CoA + L-Glutamate <=> CoA + N-Acetyl-L-glutamate (R00259, EC 2.3.1.1). Catalysed by amino-acid N-acetyltransferase: HUE88_06450; glutamate N-acetyltransferase / amino-acid N-acetyltransferase: argJ (HUE88_02250).
(2) N-Acetyl-L-glutamate => N-Acetyl-L-glutamate 5-phosphate. ATP + N-Acetyl-L-glutamate <=> ADP + N-Acetyl-L-glutamate 5-phosphate (R02649, EC 2.7.2.8). Catalysed by acetylglutamate kinase: argB (HUE88_08050).
(3) N-Acetyl-L-glutamate 5-phosphate => N-Acetyl-L-glutamate 5-semialdehyde. N-Acetyl-L-glutamate 5-semialdehyde + Orthophosphate + NADP+ <=> N-Acetyl-L-glutamate 5-phosphate + NADPH + H+ (R03443, EC 1.2.1.38). Catalysed by N-acetyl-gamma-glutamyl-phosphate reductase: HUE88_02500.
(4) N-Acetyl-L-glutamate 5-semialdehyde => N-Acetylornithine. N-Acetylornithine + 2-Oxoglutarate <=> N-Acetyl-L-glutamate 5-semialdehyde + L-Glutamate (R02283, EC 2.6.1.11). Catalysed by acetylornithine/N-succinyldiaminopimelate aminotransferase: HUE88_04430.
(5) N-Acetylornithine => L-Ornithine. N-Acetylornithine + L-Glutamate <=> L-Ornithine + N-Acetyl-L-glutamate (R02282, EC 2.3.1.35). Catalysed by glutamate N-acetyltransferase / amino-acid N-acetyltransferase: argJ.

[Reaction sequence 9]
(1) Oxaloacetate + Acetyl-CoA => Citrate. Citrate + CoA <=> Acetyl-CoA + H2O + Oxaloacetate (R00351, EC 2.3.3.1). Catalysed by citrate synthase: HUE88_13715.
(2) Citrate => Isocitrate. Citrate <=> cis-Aconitate + H2O (R01325, EC 4.2.1.3). Catalysed by aconitate hydratase 2 / 2-methylisocitrate dehydratase: acnB (HUE88_06250). Then: Isocitrate <=> cis-Aconitate + H2O (R01900, EC 4.2.1.3). Catalysed by aconitate hydratase 2 / 2-methylisocitrate dehydratase: acnB. Alternatively: Citrate <=> Isocitrate (R01324, EC 4.2.1.3). Catalysed by aconitate hydratase 2 / 2-methylisocitrate dehydratase: acnB.
(3) Isocitrate => 2-Oxoglutarate. Isocitrate + NADP+ <=> Oxalosuccinate + NADPH + H+ (R01899, EC 1.1.1.42). Catalysed by isocitrate dehydrogenase: HUE88_06280. Then: Oxalosuccinate <=> 2-Oxoglutarate + CO2 (R00268, EC 1.1.1.42). Catalysed by isocitrate dehydrogenase: HUE88_06280. Alternatively: Isocitrate + NADP+ <=> 2-Oxoglutarate + CO2 + NADPH + H+ (R00267, EC 1.1.1.42). Catalysed by isocitrate dehydrogenase: HUE88_06280.

[Reaction sequence 10]
(1) L-Glutamate => L-Glutamyl 5-phosphate. ATP + L-Glutamate <=> ADP + L-Glutamyl 5-phosphate (R00239, EC 2.7.2.11). Catalysed by glutamate 5-kinase: proB (HUE88_02155), proB (HUE88_03625).
(2) L-Glutamyl 5-phosphate => L-Glutamate 5-semialdehyde. L-Glutamate 5-semialdehyde + Orthophosphate + NADP+ <=> L-Glutamyl 5-phosphate + NADPH + H+ (R03313, EC 1.2.1.41). Catalysed by glutamate-5-semialdehyde dehydrogenase: HUE88_08350.
(3) L-Glutamate 5-semialdehyde => (S)-1-Pyrroline-5-carboxylate. L-Glutamate 5-semialdehyde <=> (S)-1-Pyrroline-5-carboxylate + H2O (R03314). Non-enzymatic.
(4) (S)-1-Pyrroline-5-carboxylate => L-Proline. L-Proline + NADP+ <=> (S)-1-Pyrroline-5-carboxylate + NADPH + H+ (R01251, EC 1.5.1.2). Catalysed by pyrroline-5-carboxylate reductase: HUE88_08355.

[Reaction sequence 11]
(1) Carbamoyl phosphate + L-Ornithine => L-Citrulline. Carbamoyl phosphate + L-Ornithine <=> Orthophosphate + L-Citrulline (R01398, EC 2.1.3.3). Catalysed by ornithine carbamoyltransferase: argF (HUE88_11135).
(2) L-Citrulline + L-Aspartate => N-(L-Arginino)succinate. ATP + L-Citrulline + L-Aspartate <=> AMP + Diphosphate + N-(L-Arginino)succinate (R01954, EC 6.3.4.5). Catalysed by argininosuccinate synthase: HUE88_03840.
(3) N-(L-Arginino)succinate => L-Arginine + Fumarate. N-(L-Arginino)succinate <=> Fumarate + L-Arginine (R01086, EC 4.3.2.1). Catalysed by argininosuccinate lyase: argH (HUE88_07990).

[Reaction sequence 12]
(1) L-Serine => O-Acetyl-L-serine. L-Serine + Acetyl-CoA <=> O-Acetyl-L-serine + CoA (R00586, EC 2.3.1.30). Catalysed by serine O-acetyltransferase: cysE (HUE88_06180).
(2) O-Acetyl-L-serine + Hydrogen sulfide => L-Cysteine. O-Acetyl-L-serine + Hydrogen sulfide <=> L-Cysteine + Acetate (R00897, EC 2.5.1.47). Catalysed by cysteine synthase: cysK (HUE88_10875).

[Reaction sequence 13 (genes listed for only part of it)]
(1) L-Aspartate => 4-Phospho-L-aspartate. Reaction R00480 (HUE88_10140), as in step 1 of reaction sequence 2.
(2) 4-Phospho-L-aspartate => L-Aspartate 4-semialdehyde. Reaction R02291 (HUE88_09325), as in step 2 of reaction sequence 2.
(3) L-Aspartate 4-semialdehyde => L-Homoserine. Reaction R01773 (HUE88_12415), as in step 3 of reaction sequence 7. Alternatively: Reaction R01775 (HUE88_12415), as in step 3 of reaction sequence 7.
(4) L-Homoserine => O-Succinyl-L-homoserine. Succinyl-CoA + L-Homoserine <=> CoA + O-Succinyl-L-homoserine (R01777, EC 2.3.1.46). Catalysed by homoserine O-acetyltransferase/O-succinyltransferase: HUE88_08480.
(5) O-Succinyl-L-homoserine => L-Cystathionine. Reaction R03260. No gene is listed for this step.
(6) From the product of step 3: L-Homoserine => O-Phospho-L-homoserine. Reaction R01771 (HUE88_09050), as in step 4 of reaction sequence 7.
(7) O-Phospho-L-homoserine => L-Cystathionine. Reaction R13363. No gene is listed for this step.
(8) L-Cystathionine => L-Homocysteine. L-Cystathionine + H2O <=> L-Homocysteine + Ammonia + Pyruvate (R01286, EC 4.4.1.13). Catalysed by cysteine-S-conjugate beta-lyase: HUE88_10585.
(9) L-Homocysteine => L-Methionine. 5-Methyltetrahydrofolate + L-Homocysteine <=> Tetrahydrofolate + L-Methionine (R00946, EC 2.1.1.13). Catalysed by 5-methyltetrahydrofolate--homocysteine methyltransferase: metH (HUE88_13355).

[Reaction sequence 14 (genes listed for only part of it)]
(1) D-Fructose 6-phosphate + D-Glyceraldehyde 3-phosphate <=> D-Erythrose 4-phosphate + D-Xylulose 5-phosphate (R01067, EC 2.2.1.1). Catalysed by transketolase: tkt (HUE88_11550).
(2) D-Erythrose 4-phosphate + D-Fructose 6-phosphate <=> Sedoheptulose 7-phosphate + D-Glyceraldehyde 3-phosphate. Reaction R08575. No gene is listed for this step.
(3) Sedoheptulose 7-phosphate + D-Glyceraldehyde 3-phosphate <=> D-Ribose 5-phosphate + D-Xylulose 5-phosphate (R01641, EC 2.2.1.1). Catalysed by transketolase: tkt.
(4) D-Xylulose 5-phosphate <=> D-Ribulose 5-phosphate. D-Ribulose 5-phosphate <=> D-Xylulose 5-phosphate (R01529, EC 5.1.3.1). Catalysed by ribulose-phosphate 3-epimerase: rpe (HUE88_02225).
(5) D-Ribulose 5-phosphate <=> D-Ribose 5-phosphate. D-Ribose 5-phosphate <=> D-Ribulose 5-phosphate (R01056, EC 5.3.1.6). Catalysed by ribose 5-phosphate isomerase B: rpiB (HUE88_05255).

[Reaction sequence 15]
(1) Chorismate <=> Prephenate (R01715, EC 5.4.99.5). Catalysed by chorismate mutase / prephenate dehydratase: pheA (HUE88_10625).
(2) Prephenate => 3-(4-Hydroxyphenyl)pyruvate. Prephenate + NAD+ <=> 3-(4-Hydroxyphenyl)pyruvate + CO2 + NADH + H+ (R01728, EC 1.3.1.12). Catalysed by prephenate dehydrogenase: HUE88_09180.
(3) 3-(4-Hydroxyphenyl)pyruvate => L-Tyrosine. L-Tyrosine + 2-Oxoglutarate <=> 3-(4-Hydroxyphenyl)pyruvate + L-Glutamate (R00734, EC 2.6.1.1, 2.6.1.9). Catalysed by aspartate aminotransferase: HUE88_06175; histidinol-phosphate aminotransferase: HUE88_10620.

[Reaction sequence 16 (genes listed for only part of it)]
(1) Pyruvate => (R)-2-Methylmalate. Reaction R07399. No gene is listed for this step.
(2) (R)-2-Methylmalate => 2-Methylmaleate. (R)-2-Methylmalate <=> 2-Methylmaleate + H2O (R03896, EC 4.2.1.35). Catalysed by 3-isopropylmalate/(R)-2-methylmalate dehydratase large subunit: HUE88_13280; 3-isopropylmalate/(R)-2-methylmalate dehydratase small subunit: HUE88_06680.
(3) 2-Methylmaleate => D-erythro-3-Methylmalate. 2-Methylmaleate + H2O <=> D-erythro-3-Methylmalate (R03898, EC 4.2.1.35). Catalysed by 3-isopropylmalate/(R)-2-methylmalate dehydratase large subunit: HUE88_13280; 3-isopropylmalate/(R)-2-methylmalate dehydratase small subunit: HUE88_06680.
(4) D-erythro-3-Methylmalate => 2-Oxobutanoate. 2-Oxobutanoate + CO2 + NADH + H+ <=> D-erythro-3-Methylmalate + NAD+ (R00994, EC 1.1.1.85). Catalysed by 3-isopropylmalate dehydrogenase: leuB (HUE88_06675).

[Reaction sequence 17 (genes listed for only part of it)]
(1) 3-Phospho-D-glycerate <=> 3-Phosphonooxypyruvate. 3-Phospho-D-glycerate + NAD+ <=> 3-Phosphonooxypyruvate + NADH + H+ (R01513, EC 1.1.1.95). Catalysed by D-3-phosphoglycerate dehydrogenase / 2-oxoglutarate reductase: HUE88_07940.
(2) 3-Phosphonooxypyruvate <=> O-Phospho-L-serine. Reaction R04173. No gene is listed for this step.
(3) O-Phospho-L-serine => L-Serine. O-Phospho-L-serine + H2O <=> L-Serine + Orthophosphate (R00582, EC 3.1.3.3). Catalysed by phosphoserine phosphatase: serB (HUE88_10220).

[Reaction sequence 18 (genes listed for only part of it)]
(1) D-Ribulose 5-phosphate + Formaldehyde <=> D-arabino-Hex-3-ulose 6-phosphate. Reaction R05338. No gene is listed for this step.
(2) D-arabino-Hex-3-ulose 6-phosphate <=> D-Fructose 6-phosphate. Reaction R05339. No gene is listed for this step.
(3) D-Fructose 6-phosphate <=> D-Fructose 1,6-bisphosphate. ATP + D-Fructose 6-phosphate <=> ADP + D-Fructose 1,6-bisphosphate (R00756, EC 2.7.1.11). Catalysed by 6-phosphofructokinase 1: HUE88_11970.
(4) D-Fructose 1,6-bisphosphate <=> D-Glyceraldehyde 3-phosphate. D-Fructose 1,6-bisphosphate <=> Glycerone phosphate + D-Glyceraldehyde 3-phosphate (R01068, EC 4.1.2.13). Catalysed by fructose-bisphosphate aldolase, class II: fbaA (HUE88_10430).

[Further reactions]
  L-Threonine => 2-Oxobutanoate. L-Threonine <=> 2-Oxobutanoate + Ammonia (R00996, EC 4.3.1.19). Catalysed by threonine dehydratase: HUE88_06145.
  L-Methionine => S-Adenosyl-L-methionine. Orthophosphate + Diphosphate + S-Adenosyl-L-methionine <=> ATP + L-Methionine + H2O (R00177, EC 2.5.1.6). Catalysed by S-adenosylmethionine synthetase: HUE88_01585, HUE88_02935.
  S-Ribosyl-L-homocysteine => L-Homocysteine. S-Ribosyl-L-homocysteine <=> (S)-4,5-Dihydroxypentane-2,3-dione + L-Homocysteine (R01291, EC 4.4.1.21). Catalysed by S-ribosylhomocysteine lyase: luxS (HUE88_12565).
  Prephenate => Phenylpyruvate. Prephenate <=> Phenylpyruvate + H2O + CO2 (R01373, EC 4.2.1.51). Catalysed by chorismate mutase / prephenate dehydratase: pheA.
  Phenylpyruvate => L-Phenylalanine. L-Phenylalanine + 2-Oxoglutarate <=> Phenylpyruvate + L-Glutamate (R00694, EC 2.6.1.1, 2.6.1.9). Catalysed by aspartate aminotransferase: HUE88_06175; histidinol-phosphate aminotransferase: HUE88_10620.
  L-Arogenate => L-Phenylalanine. L-Arogenate <=> L-Phenylalanine + H2O + CO2 (R00691, EC 4.2.1.51). Catalysed by chorismate mutase / prephenate dehydratase: pheA.
  D-Ribose 5-phosphate => 5-Phospho-alpha-D-ribose 1-diphosphate. ATP + D-Ribose 5-phosphate <=> AMP + 5-Phospho-alpha-D-ribose 1-diphosphate (R01049, EC 2.7.6.1). Catalysed by ribose-phosphate pyrophosphokinase: HUE88_02375.
  Pyruvate => Oxaloacetate. ATP + Pyruvate + HCO3- <=> ADP + Orthophosphate + Oxaloacetate (R00344, EC 6.4.1.1). Catalysed by pyruvate carboxylase subunit A: HUE88_04755, HUE88_09440; pyruvate carboxylase subunit B: HUE88_04390.
  3-Methyl-2-oxobutanoic acid => alpha-Isopropylmalate. alpha-Isopropylmalate + CoA <=> Acetyl-CoA + 3-Methyl-2-oxobutanoic acid + H2O (R01213, EC 2.3.3.13). Catalysed by 2-isopropylmalate synthase: leuA (HUE88_12225).
  alpha-Isopropylmalate => (2R,3S)-3-Isopropylmalate. (2R,3S)-3-Isopropylmalate <=> alpha-Isopropylmalate (R10170, EC 4.2.1.33). Catalysed by 3-isopropylmalate/(R)-2-methylmalate dehydratase large subunit: HUE88_13280; 3-isopropylmalate/(R)-2-methylmalate dehydratase small subunit: HUE88_06680.
  (2R,3S)-3-Isopropylmalate => 4-Methyl-2-oxopentanoate. (2R,3S)-3-Isopropylmalate + NAD+ <=> 4-Methyl-2-oxopentanoate + CO2 + NADH + H+ (R10052, EC 1.1.1.85). Catalysed by 3-isopropylmalate dehydrogenase: leuB.
  L-Aspartate <=> Oxaloacetate. L-Aspartate + 2-Oxoglutarate <=> Oxaloacetate + L-Glutamate (R00355, EC 2.6.1.1). Catalysed by aspartate aminotransferase: HUE88_06175.
  L-Aspartate => L-Asparagine. ATP + L-Aspartate + L-Glutamine + H2O <=> AMP + Diphosphate + L-Asparagine + L-Glutamate (R00578, EC 6.3.5.4). Catalysed by asparagine synthase (glutamine-hydrolysing): asnB (HUE88_00720).
  L-Glutamate => L-Glutamine. ATP + L-Glutamate + Ammonia <=> ADP + Orthophosphate + L-Glutamine (R00253, EC 6.3.1.2). Catalysed by glutamine synthetase: glnA (HUE88_12215).
  L-Glutamine => L-Glutamate. 2 L-Glutamate + NADP+ <=> L-Glutamine + 2-Oxoglutarate + NADPH + H+ (R00114, EC 1.4.1.13). Catalysed by glutamate synthase (NADPH) large chain: gltB (HUE88_05335); glutamate synthase (NADPH) small chain: HUE88_05340.
  Glycine <=> L-Serine. 5,10-Methylenetetrahydrofolate + Glycine + H2O <=> Tetrahydrofolate + L-Serine (R00945, EC 2.1.2.1). Catalysed by glycine hydroxymethyltransferase: HUE88_04160.
  L-Serine => Pyruvate. L-Serine <=> Pyruvate + Ammonia (R00220, EC 4.3.1.19). Catalysed by threonine dehydratase: HUE88_06145.
  (S)-1-Pyrroline-5-carboxylate => L-Proline. L-Proline + NAD+ <=> (S)-1-Pyrroline-5-carboxylate + NADH + H+ (R01248, EC 1.5.1.2). Catalysed by pyrroline-5-carboxylate reductase: HUE88_08355.
  O-Phospho-L-serine => L-Cysteine. O-Phospho-L-serine + Hydrogen sulfide <=> L-Cysteine + Orthophosphate (R07274, EC 2.5.1.47). Catalysed by cysteine synthase: cysK.
  L-Histidinol => L-Histidine. L-Histidinol + 2 NAD+ + H2O <=> L-Histidine + 2 NADH + 2 H+ (R01158, EC 1.1.1.23). Catalysed by histidinol dehydrogenase: hisD.
  L-Leucine <=> 4-Methyl-2-oxopentanoate. L-Leucine + 2-Oxoglutarate <=> 4-Methyl-2-oxopentanoate + L-Glutamate (R01090, EC 2.6.1.42). Catalysed by branched-chain amino acid aminotransferase: HUE88_12175.

This pathway is Biosynthesis of amino acids - Candidatus Sulfurimonas baltica.
KEGG pathway sbal01230
Class: Pathway map

[Modules complete in this genome]
  Valine/isoleucine biosynthesis, pyruvate => valine / 2-oxobutanoate => isoleucine (M00019)
  Cysteine biosynthesis, serine => cysteine (M00021)
  Shikimate pathway, phosphoenolpyruvate + erythrose-4P => chorismate (M00022)
  Tryptophan biosynthesis, chorismate => tryptophan (M00023)
  Histidine biosynthesis, PRPP => histidine (M00026)
  Ornithine biosynthesis, glutamate => ornithine (M00028)
  Citrate cycle, first carbon oxidation, oxaloacetate => 2-oxoglutarate (M00010)
  Glycolysis, core module involving three-carbon compounds (M00002)
  PRPP biosynthesis, ribose-5P => PRPP (M00005)
  Proline biosynthesis, glutamate => proline (M00015)
  Lysine biosynthesis, succinyl-DAP pathway, aspartate => lysine (M00016)
  Threonine biosynthesis, aspartate => homoserine => threonine (M00018)
  Isoleucine biosynthesis, threonine => 2-oxobutanoate => isoleucine (M00570)
  Leucine biosynthesis, 2-oxoisovalerate => 2-oxoisocaproate (M00432)
  Arginine biosynthesis, ornithine => arginine (M00844)
